Biosynthesis of secondary metabolites - Myxococcus virescens (part 1 of 2)
KEGG pathway mvh01110
Organism: Myxococcus virescens (Prokaryotes > Bacteria > Myxococcota > Myxococcus)
Derived from the reference map by orthology, which does not show that the pathway is active here.
Only part of this genome's gene assignments is listed here.
Class: Pathway map

[Histidine biosynthesis, PRPP => histidine (module M00026, complete in this genome)]
(1) 5-Phospho-alpha-D-ribose 1-diphosphate <=> 1-(5-Phospho-D-ribosyl)-ATP. 1-(5-Phospho-D-ribosyl)-ATP + Diphosphate <=> ATP + 5-Phospho-alpha-D-ribose 1-diphosphate (R01071, EC 2.4.2.17). Catalysed by ATP phosphoribosyltransferase: hisG (ACN6A1_15415).
(2) 1-(5-Phospho-D-ribosyl)-ATP <=> Phosphoribosyl-AMP. 1-(5-Phospho-D-ribosyl)-ATP + H2O <=> Phosphoribosyl-AMP + Diphosphate (R04035, EC 3.6.1.31). Catalysed by phosphoribosyl-AMP cyclohydrolase / phosphoribosyl-ATP pyrophosphohydrolase: hisIE (ACN6A1_15455).
(3) Phosphoribosyl-AMP <=> 5-(5-Phospho-D-ribosylaminoformimino)-1-(5-phosphoribosyl)-imidazole-4-carboxamide. Phosphoribosyl-AMP + H2O <=> 5-(5-Phospho-D-ribosylaminoformimino)-1-(5-phosphoribosyl)-imidazole-4-carboxamide (R04037, EC 3.5.4.19). Catalysed by phosphoribosyl-AMP cyclohydrolase / phosphoribosyl-ATP pyrophosphohydrolase: hisIE.
(4) 5-(5-Phospho-D-ribosylaminoformimino)-1-(5-phosphoribosyl)-imidazole-4-carboxamide <=> N-(5'-Phospho-D-1'-ribulosylformimino)-5-amino-1-(5''-phospho-D-ribosyl)-4-imidazolecarboxamide. Reaction R04640.
(5) N-(5'-Phospho-D-1'-ribulosylformimino)-5-amino-1-(5''-phospho-D-ribosyl)-4-imidazolecarboxamide <=> D-erythro-1-(Imidazol-4-yl)glycerol 3-phosphate. N-(5'-Phospho-D-1'-ribulosylformimino)-5-amino-1-(5''-phospho-D-ribosyl)-4-imidazolecarboxamide + L-Glutamine <=> D-erythro-1-(Imidazol-4-yl)glycerol 3-phosphate + 1-(5'-Phosphoribosyl)-5-amino-4-imidazolecarboxamide + L-Glutamate (R04558, EC 4.3.2.10). Catalysed by imidazole glycerol-phosphate synthase subunit HisF: hisF (ACN6A1_15445); imidazole glycerol-phosphate synthase subunit HisH: hisH (ACN6A1_15430).
(6) D-erythro-1-(Imidazol-4-yl)glycerol 3-phosphate <=> 3-(Imidazol-4-yl)-2-oxopropyl phosphate. Reaction R03457.
(7) 3-(Imidazol-4-yl)-2-oxopropyl phosphate <=> L-Histidinol phosphate. Reaction R03243.
(8) L-Histidinol phosphate <=> L-Histidinol. L-Histidinol phosphate + H2O <=> L-Histidinol + Orthophosphate (R03013, EC 3.1.3.15). Catalysed by histidinol-phosphatase: hisN (ACN6A1_15450).
(9) L-Histidinol <=> L-Histidinal. L-Histidinol + NAD+ <=> L-Histidinal + NADH + H+ (R03012, EC 1.1.1.23). Catalysed by histidinol dehydrogenase: hisD (ACN6A1_15420).
(10) L-Histidinal <=> L-Histidine. L-Histidinal + H2O + NAD+ <=> L-Histidine + NADH + H+ (R01163, EC 1.1.1.23). Catalysed by histidinol dehydrogenase: hisD.

[Glyoxylate cycle (module M00012, complete in this genome)]
(1) Acetyl-CoA + Oxaloacetate <=> Citrate. Reaction R00351.
(2) Citrate <=> cis-Aconitate. Citrate <=> cis-Aconitate + H2O (R01325, EC 4.2.1.3). Catalysed by aconitate hydratase A / 2-methylisocitrate dehydratase: acnA (ACN6A1_30105).
(3) cis-Aconitate <=> Isocitrate. Isocitrate <=> cis-Aconitate + H2O (R01900, EC 4.2.1.3). Catalysed by aconitate hydratase A / 2-methylisocitrate dehydratase: acnA.
(4) Isocitrate <=> Glyoxylate. Isocitrate <=> Succinate + Glyoxylate (R00479, EC 4.1.3.1). Catalysed by isocitrate/methylisocitrate lyase: aceA (ACN6A1_04515).
(5) Acetyl-CoA + Glyoxylate <=> (S)-Malate. (S)-Malate + CoA <=> Acetyl-CoA + H2O + Glyoxylate (R00472, EC 2.3.3.9). Catalysed by malate synthase: aceB (ACN6A1_04520).
(6) (S)-Malate <=> Oxaloacetate. (S)-Malate + NAD+ <=> Oxaloacetate + NADH + H+ (R00342, EC 1.1.1.37). Catalysed by malate dehydrogenase: mdh (ACN6A1_18730).

[Trehalose biosynthesis, D-glucose-1P => trehalose (module M00565, complete in this genome)]
(1) D-Glucose 1-phosphate <=> ADP-glucose. ATP + D-Glucose 1-phosphate <=> Diphosphate + ADP-glucose (R00948, EC 2.7.7.27). Catalysed by glucose-1-phosphate adenylyltransferase: glgC (ACN6A1_29290).
(2) ADP-glucose <=> Amylose. ADP-glucose + Amylose <=> ADP + Amylose (R02421, EC 2.4.1.21). Catalysed by starch synthase: glgA (ACN6A1_30450).
(3) Amylose <=> Starch (R02110, EC 2.4.1.18). Catalysed by 1,4-alpha-glucan branching enzyme: glgB (ACN6A1_18115).
(4) Starch <=> Maltodextrin. Reaction R11261.
(5) Maltodextrin <=> 1-alpha-D-[(1->4)-alpha-D-Glucosyl](n-1)-alpha-D-glucopyranoside (R01824, EC 5.4.99.15). Catalysed by (1->4)-alpha-D-glucan 1-alpha-D-glucosylmutase: treY (ACN6A1_29245).
(6) 1-alpha-D-[(1->4)-alpha-D-Glucosyl](n-1)-alpha-D-glucopyranoside <=> alpha,alpha-Trehalose. Reaction R11256.

[Heme biosynthesis, plants and bacteria, glutamate => heme (module M00121, partly present)]
(1) L-Glutamate <=> L-Glutamyl-tRNA(Glu). tRNA(Glu) + L-Glutamate + ATP <=> L-Glutamyl-tRNA(Glu) + Diphosphate + AMP (R05578, EC 6.1.1.17). Catalysed by glutamyl-tRNA synthetase: gltX (ACN6A1_23040), gluQRS (ACN6A1_30520).
(2) L-Glutamyl-tRNA(Glu) <=> (S)-4-Amino-5-oxopentanoate. L-Glutamyl-tRNA(Glu) + NADPH + H+ <=> (S)-4-Amino-5-oxopentanoate + tRNA(Glu) + NADP+ (R04109, EC 1.2.1.70). Catalysed by glutamyl-tRNA reductase: hemA (ACN6A1_23150).
(3) (S)-4-Amino-5-oxopentanoate <=> 5-Aminolevulinate. Reaction R02272.
(4) 5-Aminolevulinate <=> Porphobilinogen. 2 5-Aminolevulinate <=> Porphobilinogen + 2 H2O (R00036, EC 4.2.1.24). Catalysed by porphobilinogen synthase: hemB (ACN6A1_16095).
(5) Porphobilinogen <=> Hydroxymethylbilane. 4 Porphobilinogen + H2O <=> Hydroxymethylbilane + 4 Ammonia (R00084, EC 2.5.1.61). Catalysed by hydroxymethylbilane synthase: hemC (ACN6A1_23145).
(6) Hydroxymethylbilane <=> Uroporphyrinogen III. Reaction R03165.
(7) Uroporphyrinogen III <=> Coproporphyrinogen III. Uroporphyrinogen III <=> Coproporphyrinogen III + 4 CO2 (R03197, EC 4.1.1.37). Catalysed by uroporphyrinogen decarboxylase: hemE (ACN6A1_09850).
(8) Coproporphyrinogen III <=> Protoporphyrinogen IX. Coproporphyrinogen III + Oxygen <=> Protoporphyrinogen IX + 2 CO2 + 2 H2O (R03220, EC 1.3.3.3). Catalysed by coproporphyrinogen III oxidase: hemF (ACN6A1_02865).
(9) Protoporphyrinogen IX <=> Protoporphyrin. Protoporphyrinogen IX + 3 Oxygen <=> Protoporphyrin + 3 Hydrogen peroxide (R03222, EC 1.3.3.4). Catalysed by protoporphyrinogen/coproporphyrinogen III oxidase: hemG (ACN6A1_30465).
(10) Protoporphyrin <=> Heme. Protoporphyrin + Fe2+ <=> Heme + 2 H+ (R00310, EC 4.98.1.1). Catalysed by protoporphyrin/coproporphyrin ferrochelatase: hemH (ACN6A1_29225).

[Lysine biosynthesis, DAP aminotransferase pathway, aspartate => lysine (module M00527, partly present)]
(1) L-Aspartate <=> 4-Phospho-L-aspartate. ATP + L-Aspartate <=> ADP + 4-Phospho-L-aspartate (R00480, EC 2.7.2.4). Catalysed by aspartate kinase: ACN6A1_12300; bifunctional aspartokinase / homoserine dehydrogenase 1: thrA (ACN6A1_25005), thrA (ACN6A1_31835).
(2) 4-Phospho-L-aspartate <=> L-Aspartate 4-semialdehyde. L-Aspartate 4-semialdehyde + Orthophosphate + NADP+ <=> 4-Phospho-L-aspartate + NADPH + H+ (R02291, EC 1.2.1.11). Catalysed by aspartate-semialdehyde dehydrogenase: asd (ACN6A1_21170), ACN6A1_23620.
(3) L-Aspartate 4-semialdehyde <=> (2S,4S)-4-Hydroxy-2,3,4,5-tetrahydrodipicolinate. Reaction R10147.
(4) (2S,4S)-4-Hydroxy-2,3,4,5-tetrahydrodipicolinate <=> 2,3,4,5-Tetrahydrodipicolinate. 2,3,4,5-Tetrahydrodipicolinate + NAD+ + H2O <=> (2S,4S)-4-Hydroxy-2,3,4,5-tetrahydrodipicolinate + NADH + H+ (R04198, EC 1.17.1.8). Catalysed by 4-hydroxy-tetrahydrodipicolinate reductase: dapB (ACN6A1_07255). Alternatively: 2,3,4,5-Tetrahydrodipicolinate + NADP+ + H2O <=> (2S,4S)-4-Hydroxy-2,3,4,5-tetrahydrodipicolinate + NADPH + H+ (R04199, EC 1.17.1.8). Catalysed by 4-hydroxy-tetrahydrodipicolinate reductase: dapB.
(5) 2,3,4,5-Tetrahydrodipicolinate <=> LL-2,6-Diaminoheptanedioate. Reaction R07613.
(6) LL-2,6-Diaminoheptanedioate <=> meso-2,6-Diaminoheptanedioate (R02735, EC 5.1.1.7). Catalysed by diaminopimelate epimerase: dapF (ACN6A1_11440).
(7) meso-2,6-Diaminoheptanedioate <=> L-Lysine. meso-2,6-Diaminoheptanedioate <=> L-Lysine + CO2 (R00451, EC 4.1.1.20). Catalysed by diaminopimelate decarboxylase: lysA (ACN6A1_07245).

[Threonine biosynthesis, aspartate => homoserine => threonine (module M00018, partly present)]
(1) L-Aspartate <=> 4-Phospho-L-aspartate. Reaction R00480 (ACN6A1_12300, thrA), as in step 1 of module M00527.
(2) 4-Phospho-L-aspartate <=> L-Aspartate 4-semialdehyde. Reaction R02291 (asd, ACN6A1_23620), as in step 2 of module M00527.
(3) L-Aspartate 4-semialdehyde <=> L-Homoserine. L-Homoserine + NAD+ <=> L-Aspartate 4-semialdehyde + NADH + H+ (R01773, EC 1.1.1.3). Catalysed by bifunctional aspartokinase / homoserine dehydrogenase 1: thrA. Alternatively: L-Homoserine + NADP+ <=> L-Aspartate 4-semialdehyde + NADPH + H+ (R01775, EC 1.1.1.3). Catalysed by bifunctional aspartokinase / homoserine dehydrogenase 1: thrA.
(4) L-Homoserine <=> O-Phospho-L-homoserine. Reaction R01771.
(5) O-Phospho-L-homoserine <=> L-Threonine. O-Phospho-L-homoserine + H2O <=> L-Threonine + Orthophosphate (R01466, EC 4.2.3.1). Catalysed by threonine synthase: thrC (ACN6A1_19370).

[Pantothenate biosynthesis, valine/L-aspartate => pantothenate (module M00119, partly present)]
(1) L-Valine <=> 3-Methyl-2-oxobutanoic acid. Reaction R01214.
(2) 3-Methyl-2-oxobutanoic acid <=> 2-Dehydropantoate. 5,10-Methylenetetrahydrofolate + 3-Methyl-2-oxobutanoic acid + H2O <=> Tetrahydrofolate + 2-Dehydropantoate (R01226, EC 2.1.2.11). Catalysed by 3-methyl-2-oxobutanoate hydroxymethyltransferase: panB (ACN6A1_25915).
(3) 2-Dehydropantoate <=> (R)-Pantoate. Reaction R02472.
(4) New starting compound: L-Aspartate <=> beta-Alanine. L-Aspartate <=> beta-Alanine + CO2 (R00489, EC 4.1.1.11). Catalysed by aspartate 1-decarboxylase: panD (ACN6A1_02500).
(5) (R)-Pantoate + beta-Alanine <=> Pantothenate. ATP + (R)-Pantoate + beta-Alanine <=> AMP + Diphosphate + Pantothenate (R02473, EC 6.3.2.1). Catalysed by pantoate--beta-alanine ligase: panC (ACN6A1_25910).

[Ornithine-ammonia cycle (module M00978, partly present)]
(1) Ammonia <=> L-Glutamine. Reaction R00253.
(2) L-Glutamine <=> Carbamoyl phosphate. 2 ATP + L-Glutamine + HCO3- + H2O <=> 2 ADP + Orthophosphate + L-Glutamate + Carbamoyl phosphate (R00575, EC 6.3.5.5). Catalysed by carbamoyl-phosphate synthase large subunit: carB (ACN6A1_19470); carbamoyl-phosphate synthase small subunit: carA (ACN6A1_18860).
(3) Carbamoyl phosphate <=> L-Citrulline. Reaction R01398.
(4) L-Citrulline <=> N-(L-Arginino)succinate. ATP + L-Citrulline + L-Aspartate <=> AMP + Diphosphate + N-(L-Arginino)succinate (R01954, EC 6.3.4.5). Catalysed by argininosuccinate synthase: argG (ACN6A1_11135).
(5) N-(L-Arginino)succinate <=> L-Arginine. N-(L-Arginino)succinate <=> Fumarate + L-Arginine (R01086, EC 4.3.2.1). Catalysed by argininosuccinate lyase: argH (ACN6A1_11140).
(6) L-Arginine <=> CO2 + Ammonia. Reaction R13308.

[Zeaxanthin biosynthesis, lycopene => beta-carotene => zeaxanthin (module M01045, partly present)]
(1) Lycopene <=> gamma-Carotene (R05341, EC 5.5.1.19). Catalysed by lycopene beta-cyclase: ACN6A1_32185.
(2) gamma-Carotene <=> beta-Carotene (R03824, EC 5.5.1.19). Catalysed by lycopene beta-cyclase: ACN6A1_32185.
(3) beta-Carotene <=> beta-Cryptoxanthin. Reaction R07558.
(4) beta-Cryptoxanthin <=> Zeaxanthin. Reaction R07559.

[Further reactions]
- 15-cis-Phytoene <=> all-trans-Phytofluene. 15-cis-Phytoene + Acceptor <=> all-trans-Phytofluene + Reduced acceptor (R09692, EC 1.3.99.28, 1.3.99.29, 1.3.99.31). Catalysed by phytoene desaturase: crtI (ACN6A1_16330), ACN6A1_32215.
- all-trans-Phytofluene <=> all-trans-zeta-Carotene. all-trans-Phytofluene + Acceptor <=> all-trans-zeta-Carotene + Reduced acceptor (R04787, EC 1.3.99.28, 1.3.99.29, 1.3.99.31). Catalysed by phytoene desaturase: crtI, ACN6A1_32215.
- all-trans-zeta-Carotene <=> all-trans-Neurosporene. all-trans-zeta-Carotene + Reduced acceptor + Oxygen <=> all-trans-Neurosporene + 2 H2O + Acceptor (R04798, EC 1.3.99.26, 1.3.99.28, 1.3.99.31). Catalysed by phytoene desaturase: crtI, ACN6A1_32215.
- all-trans-Neurosporene <=> Lycopene. all-trans-Neurosporene + Reduced acceptor + Oxygen <=> Lycopene + Acceptor + 2 H2O (R04800, EC 1.3.99.26, 1.3.99.31). Catalysed by phytoene desaturase: crtI, ACN6A1_32215.
- (R)-Mevalonate <=> (R)-5-Phosphomevalonate. ATP + (R)-Mevalonate <=> ADP + (R)-5-Phosphomevalonate (R02245, EC 2.7.1.36). Catalysed by mevalonate kinase: mvk (ACN6A1_05975), mvk (ACN6A1_11605).
- Isopentenyl diphosphate <=> Dimethylallyl diphosphate (R01123, EC 5.3.3.2). Catalysed by isopentenyl-diphosphate Delta-isomerase: fni (ACN6A1_05965), fni (ACN6A1_11595).
- Isochorismate <=> 2-Succinyl-5-enolpyruvyl-6-hydroxy-3-cyclohexene-1-carboxylate. Isochorismate + 2-Oxoglutarate <=> 2-Succinyl-5-enolpyruvyl-6-hydroxy-3-cyclohexene-1-carboxylate + CO2 (R08165, EC 2.2.1.9). Catalysed by 2-succinyl-5-enolpyruvyl-6-hydroxy-3-cyclohexene-1-carboxylate synthase: menD (ACN6A1_18785).
- (1R,6R)-6-Hydroxy-2-succinylcyclohexa-2,4-diene-1-carboxylate <=> 2-Succinylbenzoate. 2-Succinylbenzoate + H2O <=> (1R,6R)-6-Hydroxy-2-succinylcyclohexa-2,4-diene-1-carboxylate (R04031, EC 4.2.1.113). Catalysed by o-succinylbenzoate synthase: menC (ACN6A1_18770).
- 2-Succinylbenzoate <=> 2-Succinylbenzoyl-CoA. ATP + 2-Succinylbenzoate + CoA <=> AMP + Diphosphate + 2-Succinylbenzoyl-CoA (R04030, EC 6.2.1.26). Catalysed by o-succinylbenzoate---CoA ligase: menE (ACN6A1_18765).
- 2-Phosphoglycolate <=> Glycolate. 2-Phosphoglycolate + H2O <=> Glycolate + Orthophosphate (R01334, EC 3.1.3.18). Catalysed by phosphoglycolate phosphatase: ACN6A1_02355.
- Hydrogen peroxide <=> Oxygen. 2 Hydrogen peroxide <=> Oxygen + 2 H2O (R00009, EC 1.11.1.6). Catalysed by catalase: ACN6A1_05705.
- Glyoxylate + L-Glutamate <=> 2-Oxoglutarate + Glycine. Glycine + 2-Oxoglutarate <=> Glyoxylate + L-Glutamate (R00372, EC 2.6.1.-). Catalysed by 2-aminoadipate transaminase: ACN6A1_35570.
- Glycine <=> L-Serine. 5,10-Methylenetetrahydrofolate + Glycine + H2O <=> Tetrahydrofolate + L-Serine (R00945, EC 2.1.2.1). Catalysed by glycine hydroxymethyltransferase: glyA (ACN6A1_12760).
- Glycine <=> Ammonia. Glycine + Tetrahydrofolate + NAD+ <=> 5,10-Methylenetetrahydrofolate + Ammonia + CO2 + NADH + H+ (R01221, EC 1.4.1.27). Catalysed by glycine cleavage system P protein (glycine dehydrogenase): gcvP (ACN6A1_21210); dihydrolipoyl dehydrogenase: lpdA (ACN6A1_15470); glycine cleavage system T protein (aminomethyltransferase): ACN6A1_04955; glycine cleavage system H protein: gcvH (ACN6A1_21215).
- GTP <=> 2,5-Diamino-6-(5-phospho-D-ribosylamino)pyrimidin-4(3H)-one. GTP + 4 H2O <=> Formate + 2,5-Diamino-6-(5-phospho-D-ribosylamino)pyrimidin-4(3H)-one + 2 Orthophosphate (R00425, EC 3.5.4.25). Catalysed by 3,4-dihydroxy 2-butanone 4-phosphate synthase / GTP cyclohydrolase II: ribA (ACN6A1_15500), ribB (ACN6A1_19365).
- 2,5-Diamino-6-(5-phospho-D-ribosylamino)pyrimidin-4(3H)-one <=> 5-Amino-6-(5'-phosphoribosylamino)uracil. 2,5-Diamino-6-(5-phospho-D-ribosylamino)pyrimidin-4(3H)-one + H2O <=> 5-Amino-6-(5'-phosphoribosylamino)uracil + Ammonia (R03459, EC 3.5.4.26). Catalysed by diaminohydroxyphosphoribosylaminopyrimidine deaminase / 5-amino-6-(5-phosphoribosylamino)uracil reductase: ribD (ACN6A1_12770).
- 5-Amino-6-(5'-phosphoribosylamino)uracil <=> 5-Amino-6-(5'-phospho-D-ribitylamino)uracil. 5-Amino-6-(5'-phospho-D-ribitylamino)uracil + NADP+ <=> 5-Amino-6-(5'-phosphoribosylamino)uracil + NADPH + H+ (R03458, EC 1.1.1.193). Catalysed by diaminohydroxyphosphoribosylaminopyrimidine deaminase / 5-amino-6-(5-phosphoribosylamino)uracil reductase: ribD.
- D-Ribulose 5-phosphate <=> L-3,4-Dihydroxybutan-2-one 4-phosphate. D-Ribulose 5-phosphate <=> L-3,4-Dihydroxybutan-2-one 4-phosphate + Formate (R07281, EC 4.1.99.12). Catalysed by 3,4-dihydroxy 2-butanone 4-phosphate synthase / GTP cyclohydrolase II: ribA, ribB.
- 5-Amino-6-(1-D-ribitylamino)uracil + L-3,4-Dihydroxybutan-2-one 4-phosphate <=> 6,7-Dimethyl-8-(D-ribityl)lumazine. 5-Amino-6-(1-D-ribitylamino)uracil + L-3,4-Dihydroxybutan-2-one 4-phosphate <=> 6,7-Dimethyl-8-(D-ribityl)lumazine + 2 H2O + Orthophosphate (R04457, EC 2.5.1.78). Catalysed by 6,7-dimethyl-8-ribityllumazine synthase: ribH (ACN6A1_12780).
- D-Fructose 6-phosphate <=> D-Mannose 6-phosphate. D-Mannose 6-phosphate <=> D-Fructose 6-phosphate (R00772, EC 5.3.1.8). Catalysed by mannose-6-phosphate isomerase: ACN6A1_18905.
- D-Mannose 1-phosphate <=> GDP-mannose. GTP + D-Mannose 1-phosphate <=> Diphosphate + GDP-mannose (R00885, EC 2.7.7.13). Catalysed by mannose-1-phosphate guanylyltransferase: ACN6A1_25965; mannose-1-phosphate guanylyltransferase: ACN6A1_04110.
- Uroporphyrinogen III <=> Precorrin 2. 2 S-Adenosyl-L-methionine + Uroporphyrinogen III <=> 2 S-Adenosyl-L-homocysteine + Precorrin 2 (R03194, EC 2.1.1.107). Catalysed by uroporphyrin-III C-methyltransferase: cobA (ACN6A1_24715).
- Indoleglycerol phosphate <=> Indole. Indoleglycerol phosphate <=> Indole + D-Glyceraldehyde 3-phosphate (R02340, EC 4.2.1.20). Catalysed by tryptophan synthase alpha chain: trpA (ACN6A1_06570).
- L-Methionine <=> S-Adenosyl-L-methionine. Orthophosphate + Diphosphate + S-Adenosyl-L-methionine <=> ATP + L-Methionine + H2O (R00177, EC 2.5.1.6). Catalysed by S-adenosylmethionine synthetase: metK (ACN6A1_04035).
- 5-O-(1-Carboxyvinyl)-3-phosphoshikimate <=> Chorismate. 5-O-(1-Carboxyvinyl)-3-phosphoshikimate <=> Chorismate + Orthophosphate (R01714, EC 4.2.3.5). Catalysed by chorismate synthase: aroC (ACN6A1_18815).
- (R)-5-Diphosphomevalonate <=> Isopentenyl diphosphate. ATP + (R)-5-Diphosphomevalonate <=> ADP + Orthophosphate + Isopentenyl diphosphate + CO2 (R01121, EC 4.1.1.33). Catalysed by diphosphomevalonate decarboxylase: mvaD (ACN6A1_11610).
- Indoleglycerol phosphate <=> L-Tryptophan. L-Serine + Indoleglycerol phosphate <=> L-Tryptophan + D-Glyceraldehyde 3-phosphate + H2O (R02722, EC 4.2.1.20). Catalysed by tryptophan synthase alpha chain: trpA.
- dTDP-4-oxo-6-deoxy-D-glucose <=> dTDP-4-dehydro-beta-L-rhamnose (R06514, EC 5.1.3.13). Catalysed by dTDP-4-dehydrorhamnose 3,5-epimerase: rfbC (ACN6A1_13580).
- Prephenate <=> Phenylpyruvate. Prephenate <=> Phenylpyruvate + H2O + CO2 (R01373, EC 4.2.1.51). Catalysed by prephenate dehydratase: pheA (ACN6A1_20275).
- Phenylpyruvate <=> L-Phenylalanine. L-Phenylalanine + 2-Oxoglutarate <=> Phenylpyruvate + L-Glutamate (R00694, EC 2.6.1.1). Catalysed by aspartate aminotransferase: ACN6A1_34035.
- L-Arogenate <=> L-Phenylalanine. L-Arogenate <=> L-Phenylalanine + H2O + CO2 (R00691, EC 4.2.1.51). Catalysed by prephenate dehydratase: pheA.
- L-Histidine => Hercynine. L-Histidine + 3 S-Adenosyl-L-methionine + H+ <=> Hercynine + 3 S-Adenosyl-L-homocysteine (R01169, EC 2.1.1.44). Catalysed by L-histidine Nalpha-methyltransferase: egtD (ACN6A1_36800).
- gamma-L-Glutamyl-L-cysteine + Hercynine => gamma-L-Glutamyl-S-(hercyn-2-yl)-L-cysteine S-oxide. Hercynine + gamma-L-Glutamyl-L-cysteine + Oxygen <=> gamma-L-Glutamyl-S-(hercyn-2-yl)-L-cysteine S-oxide + H2O (R11013, EC 1.14.99.50). Catalysed by gamma-glutamyl hercynylcysteine S-oxide synthase: egtB (ACN6A1_36805).
- trans,trans-Farnesyl diphosphate <=> (1E,4S,5E,7R)-Germacra-1(10),5-dien-11-ol. trans,trans-Farnesyl diphosphate + H2O <=> (1E,4S,5E,7R)-Germacra-1(10),5-dien-11-ol + Diphosphate (R07647, EC 4.2.3.22). Catalysed by germacradienol/geosmin synthase: ACN6A1_05985.
- (1E,4S,5E,7R)-Germacra-1(10),5-dien-11-ol <=> Geosmin. (1E,4S,5E,7R)-Germacra-1(10),5-dien-11-ol + H2O <=> Geosmin + Acetone (R09487, EC 4.1.99.16). Catalysed by germacradienol/geosmin synthase: ACN6A1_05985.
- Ultra-long-chain mono-unsaturated trans-2-enoyl-[acyl-carrier protein] <=> Ultra-long-chain mono-unsaturated acyl-[acyl-carrier protein]. Ultra-long-chain mono-unsaturated acyl-[acyl-carrier protein] + NAD+ <=> Ultra-long-chain mono-unsaturated trans-2-enoyl-[acyl-carrier protein] + NADH + H+ (R13269, EC 1.3.1.118). Catalysed by meromycolic acid enoyl-[acyl-carrier protein] reductase: fabI (ACN6A1_06725).
